Organism: Homo sapiens
Category: Metabolite Pathway / Metabolic

## Steps
1. NADH + Dihydroxyacetone phosphate + Hydrogen Ion => NAD + Glycerol 3-phosphate; catalysed by Glycerol-3-phosphate dehydrogenase [NAD(+)], cytoplasmic (GPD1)
2. Pentadecanoyl-CoA + Glycerol 3-phosphate => Coenzyme A + LPA(15:0/0:0); catalysed by Glycerol-3-phosphate acyltransferase 1, mitochondrial (GPAM)
3. Tetracosanoyl-CoA + LPA(15:0/0:0) => Coenzyme A + PA(15:0/24:0); catalysed by 1-acyl-sn-glycerol-3-phosphate acyltransferase alpha (AGPAT1)
4. Water + PA(15:0/24:0) => DG(15:0/24:0/0:0) + Phosphate; catalysed by Phosphatidate phosphatase LPIN1 (LPIN1)
5. DG(15:0/24:0/0:0) + Oleoyl-CoA => Coenzyme A + TG(15:0/24:0/18:1(9Z)); catalysed by Diacylglycerol O-acyltransferase 1 (DGAT1)

## Linked pathways
Glycolysis via Dihydroxyacetone phosphate

## Proteins
Glycerol-3-phosphate acyltransferase 1, mitochondrial (GPAM, Q9HCL2); Glycerol-3-phosphate dehydrogenase [NAD(+)], cytoplasmic (GPD1, P21695); 1-acyl-sn-glycerol-3-phosphate acyltransferase alpha (AGPAT1, Q99943); Diacylglycerol O-acyltransferase 1 (DGAT1, O75907); Phosphatidate phosphatase LPIN1 (LPIN1, Q14693)

## Metabolites
Coenzyme A; DG(15:0/24:0/0:0); Dihydroxyacetone phosphate; Glycerol 3-phosphate; Hydrogen Ion; LPA(15:0/0:0); NAD; NADH; Oleoyl-CoA; PA(15:0/24:0); Pentadecanoyl-CoA; Phosphate; TG(15:0/24:0/18:1(9Z)); Tetracosanoyl-CoA; Water

## Summary
A triglyceride (TG, triacylglycerol, TAG, or triacylglyceride) is an ester derived from glycerol and three fatty acids. Triglycerides are the main constituents of body fat in humans and other animals, as well as vegetable fat. They are also present in the blood to enable the bidirectional transference of adipose fat and blood glucose from the liver, and are a major component of human skin oils. (Wikipedia) De novo biosynthesis of triglycerides is also known as the phosphatidic acid pathway, and it is mainly associated with the liver and adipose tissue. All membrane-localized enzymes are coloured dark green in the image. First, dihydroxyacetone phosphate (or glycerone phosphate) from glycolysis is used by the cytosolic enzyme glycerol-3-phosphate dehydrogenase [NAD(+)] to synthesize sn-glycerol 3-phosphate. Second, the mitochondrial outer membrane enzyme glycerol-3-phosphate acyltransferase esterifies an acyl-group to the sn-1 position of sn-glycerol 3-phosphate to form 1-acyl-sn-glycerol 3-phosphate (lysophosphatidic acid or LPA). The next three steps are localized to the endoplasmic reticulum membrane. The enzyme 1-acyl-sn-glycerol-3-phosphate acyltransferase converts LPA into phosphatidic acid (1,2-diacyl-sn-glycerol 3-phosphate) by esterifying an acyl-group to the sn-2 position of the glycerol backbone. Next, magnesium-dependent phosphatidate phosphatase catalyzes the conversion of phosphatidic acid into diacylglycerol. Last, the enzyme diacylglycerol O-acyltransferase synthesizes triacylglycerol from diacylglycerol and a fatty acyl-CoA.

## References
PMID 18238778, PMID 21873652, PMID 16214399, PMID 8944226, PMID 24549054, PMID 7772607, PMID 14702039, PMID 17974005

Pathway: De Novo Triacylglycerol Biosynthesis TG(15:0/24:0/18:1(9Z)) (SMP0017084, PW017959)